Path2Models BMID000000140825: N-Glycan biosynthesis
Organism: Selenomonas sputigena (strain ATCC 35185 / DSM 20758 / VPI D19B-28)
2 reactions and 2 genes.
The model assigns no subsystems; reactions are grouped by the KEGG pathway of their KEGG reaction, so a group may be only a fragment of its pathway. Arrows are two-way because the pipeline did not curate directions.

1. MNXR59987_i, EC 2.4.1.144
   MNXM4136 + UDP-N-acetyl-alpha-D-glucosamine(2-) ⇌ MNXM13387 + UDP  (intracellular)
   Genes: Selsp_0401

2. GDPmannose:dolichyl-phosphate O-beta-D-mannosyltransferase (MNXR59218_i), EC 2.4.1.83
   H(+) + GDP-alpha-D-mannose + Dolichyl phosphate ⇌ Dolichyl phosphate D-mannose + GDP(2-)  (intracellular)
   Genes: Selsp_1571